Pathway: Sulfur cycle - Acinetobacter chinensis
KEGG pathway achi01320
Organism: Acinetobacter chinensis (Prokaryotes > Bacteria > other Gammaproteobacteria > Acinetobacter)
The steps and any description are KEGG's general ones. This genome's genes are matched to them by orthology.
Class: Pathway map

Sulfur is one of the six most common chemical elements CHNOPS that constitute living organisms. This map shows a biogeochemical cycle of sulfur compounds and how different microorganisms are responsible for chemical transformations under different environments including atmospheric, hydrospheric and lithospheric environments. Details of chemical reactions and responsible enzymes are shown in map00920 for Sulfur metabolism. Here chemical transformations are represented by KEGG modules, including sulfur reduction from elemental sulfur to hydrogen sulfide by sulfur-reducing bacteria and archaea, sulfide oxidation from hydrogen sulfide to elemental sulfur by sulfur-oxidizing phototrophs, sulfur oxidataion from thiosulfate to sulfate by sulfur-oxidizing chemotrophs, dissimilatory sulfate reduction by sulfate-reducing bacteria and archaea, and assimilatory sulfate reduction by both prokaryotes and eukaryotes excluding animals.

## Assimilatory sulfate reduction, sulfate => H2S (module M00176, partly present)
Step 1: Sulfate => Adenylyl sulfate. ATP + Sulfate <=> Diphosphate + Adenylyl sulfate (R00529, EC 2.7.7.4). Catalysed by sulfate adenylyltransferase subunit 1: cysN (CDG60_13160); sulfate adenylyltransferase subunit 2: cysD (CDG60_13165).
Step 2: Adenylyl sulfate => 3'-Phosphoadenylyl sulfate. Reaction R00509. No gene is listed for this step.
Step 3: 3'-Phosphoadenylyl sulfate => Sulfite. Thioredoxin + 3'-Phosphoadenylyl sulfate <=> Thioredoxin disulfide + Sulfite + Adenosine 3',5'-bisphosphate (R02021, EC 1.8.4.8). Catalysed by phosphoadenosine phosphosulfate reductase: CDG60_13995.
Step 4: Sulfite => Hydrogen sulfide. Hydrogen sulfide + 3 NADP+ + 3 H2O <=> Sulfite + 3 NADPH + 3 H+ (R00858, EC 1.8.1.2). Catalysed by sulfite reductase (NADPH) flavoprotein alpha-component: CDG60_11475, CDG60_13535; sulfite reductase (NADPH) hemoprotein beta-component: CDG60_04325.

## Further reactions
- Hydrogen sulfide => L-Cysteine. O-Acetyl-L-serine + Hydrogen sulfide <=> L-Cysteine + Acetate (R00897, EC 2.5.1.47). Catalysed by cysteine synthase: cysK (CDG60_09255).

## Modules complete in this genome
- Cysteine biosynthesis, serine => cysteine (M00021)
